Organism: Mus musculus
Category: Metabolite Pathway / Metabolic

Description:
A triglyceride (TG, triacylglycerol, TAG, or triacylglyceride) is an ester derived from glycerol and three fatty acids. Triglycerides are the main constituents of body fat in humans and other animals, as well as vegetable fat. They are also present in the blood to enable the bidirectional transference of adipose fat and blood glucose from the liver, and are a major component of human skin oils. (Wikipedia) De novo biosynthesis of triglycerides is also known as the phosphatidic acid pathway, and it is mainly associated with the liver and adipose tissue. All membrane-localized enzymes are coloured dark green in the image. First, dihydroxyacetone phosphate (or glycerone phosphate) from glycolysis is used by the cytosolic enzyme glycerol-3-phosphate dehydrogenase [NAD(+)] to synthesize sn-glycerol 3-phosphate. Second, the mitochondrial outer membrane enzyme glycerol-3-phosphate acyltransferase esterifies an acyl-group to the sn-1 position of sn-glycerol 3-phosphate to form 1-acyl-sn-glycerol 3-phosphate (lysophosphatidic acid or LPA). The next three steps are localized to the endoplasmic reticulum membrane. The enzyme 1-acyl-sn-glycerol-3-phosphate acyltransferase converts LPA into phosphatidic acid (1,2-diacyl-sn-glycerol 3-phosphate) by esterifying an acyl-group to the sn-2 position of the glycerol backbone. Next, magnesium-dependent phosphatidate phosphatase catalyzes the conversion of phosphatidic acid into diacylglycerol. Last, the enzyme diacylglycerol O-acyltransferase synthesizes triacylglycerol from diacylglycerol and a fatty acyl-CoA.

Reactions among these elements:
1. Dihydroxyacetone phosphate + NADH => Glycerol 3-phosphate + NAD; enzyme: Glycerol-3-phosphate dehydrogenase [NAD(+)], cytoplasmic (Gpd1)
2. Docosanoyl-CoA + Glycerol 3-phosphate => Coenzyme A + LysoPA(22:0/0:0); enzyme: Glycerol-3-phosphate acyltransferase (Gpam)
3. LysoPA(22:0/0:0) + Anteisoheneicosanoyl-CoA => Coenzyme A + PA(22:0/a-21:0); enzyme: 1-Acyl-sn-glycerol-3-phosphate acyltransferase (Agpat2)
4. PA(22:0/a-21:0) + Water => DG(22:0/a-21:0/0:0) + Phosphate; enzyme: Phosphatidate phosphatase (Lpin1)
5. DG(22:0/a-21:0/0:0) + Eicosanoyl-CoA => TG(22:0/a-21:0/20:0) + Coenzyme A; enzyme: Diacylglycerol O-acyltransferase

Proteins:
Glycerol-3-phosphate dehydrogenase [NAD(+)], cytoplasmic (Gpd1, P13707); Glycerol-3-phosphate dehydrogenase [NAD(+)], cytoplasmic (Gpd1, Q5DTS5); Glycerol-3-phosphate acyltransferase; 1-acyl-sn-glycerol-3-phosphate acyltransferase

Genes in the diagram:
Gpam, Agpat1, Lpin1, Dgat1

Metabolites:
Anteisoheneicosanoyl-CoA; Coenzyme A; DG(22:0/a-21:0/0:0); Dihydroxyacetone phosphate; Docosanoyl-CoA; Eicosanoyl-CoA; Glycerol 3-phosphate; Hydrogen Ion; LysoPA(22:0/0:0); NAD; NADH; PA(22:0/a-21:0); Phosphate; TG(22:0/a-21:0/20:0); Water

References:
PMID 3027100, PMID 3755721, PMID 3015943, PMID 1721057, PMID 16682971, PMID 16141072, PMID 9299423, PMID 14656967, PMID 15367102, PMID 11792863, PMID 11138012, PMID 9789033

Pathway: De Novo Triacylglycerol Biosynthesis TG(22:0/a-21:0/20:0) (SMP0142248)